One subsystem of iLca334_548 (Fxe/biomodels), a genome-scale metabolic model of an organism or community that the file does not name: 3 reactions and 3 genes.

1. ATP:(R)-mevalonate 5-phosphotransferase, EC 2.7.1.36
   ATP + Mevalonic acid ⇌ ADP + 5-phosphomevalonate  (cytoplasm)
   Genes: peg1454

2. ATP:(R)-5-phosphomevalonate phosphotransferase, EC 2.7.4.2
   ATP + 5-phosphomevalonate ⇌ ADP + 5-diphosphomevalonate  (cytoplasm)
   Genes: peg1049

3. ATP:(R)-5-diphosphomevalonate carboxy-lyase (dehydrating), EC 4.1.1.33
   ATP + 5-diphosphomevalonate → ADP + Phosphate + CO2 + Isopentenyldiphosphate  (cytoplasm)
   Genes: peg1455

Subsystem: Archaeal lipids | Mevalonate Branch of Isoprenoid Biosynthesis | Isoprenoid Biosynthesis